De Novo Triacylglycerol Biosynthesis TG(20:0/a-17:0/i-21:0) (SMP0102016, PW103056)

Organism: Mus musculus
Category: Metabolite Pathway / Metabolic
Propagated by homology from SMP0034009

Description:
A triglyceride (TG, triacylglycerol, TAG, or triacylglyceride) is an ester derived from glycerol and three fatty acids. Triglycerides are the main constituents of body fat in humans and other animals, as well as vegetable fat. They are also present in the blood to enable the bidirectional transference of adipose fat and blood glucose from the liver, and are a major component of human skin oils (Wikipedia). De novo biosynthesis of triglycerides is also known as the phosphatidic acid pathway, and it is mainly associated with the liver and adipose tissue. All membrane-localized enzymes are coloured dark green in the image. First, dihydroxyacetone phosphate (or glycerone phosphate) from glycolysis is used by the cytosolic enzyme glycerol-3-phosphate dehydrogenase [NAD(+)] to synthesize sn-glycerol 3-phosphate. Second, the mitochondrial outer membrane enzyme glycerol-3-phosphate acyltransferase esterifies an acyl-group to the sn-1 position of sn-glycerol 3-phosphate to form 1-acyl-sn-glycerol 3-phosphate (lysophosphatidic acid or LPA). The next three steps are localized to the endoplasmic reticulum membrane. The enzyme 1-acyl-sn-glycerol-3-phosphate acyltransferase converts LPA into phosphatidic acid (1,2-diacyl-sn-glycerol 3-phosphate) by esterifying an acyl-group to the sn-2 position of the glycerol backbone. Next, magnesium-dependent phosphatidate phosphatase catalyzes the conversion of phosphatidic acid into diacylglycerol. Last, the enzyme diacylglycerol O-acyltransferase synthesizes triacylglycerol from diacylglycerol and a fatty acyl-CoA.

Proteins:
Diacylglycerol O-acyltransferase 1 (Dgat1, Q9Z2A7); Glycerol-3-phosphate acyltransferase 1, mitochondrial (Gpam, Q61586); Phosphatidate phosphatase LPIN1 (Lpin1, Q91ZP3); 1-acyl-sn-glycerol-3-phosphate acyltransferase beta (Agpat2, Q8K3K7); Glycerol-3-phosphate dehydrogenase [NAD(+)], cytoplasmic (Gpd1, P13707)

Metabolites:
Anteisoheptadecanoyl-CoA; Coenzyme A; DG(20:0/a-17:0/0:0); Dihydroxyacetone phosphate; Eicosanoyl-CoA; Glycerol 3-phosphate; Hydrogen Ion; Isoheneicosanoyl-CoA; LPA(20:0/0:0); NAD; NADH; PA(20:0/a-17:0); Phosphate; TG(20:0/a-17:0/i-21:0); Water

Reactions and transport:
1. NADH + Dihydroxyacetone phosphate + Hydrogen Ion => NAD + Glycerol 3-phosphate; catalysed by Glycerol-3-phosphate dehydrogenase [NAD(+)], cytoplasmic (Gpd1)
2. Eicosanoyl-CoA + Glycerol 3-phosphate => Coenzyme A + LPA(20:0/0:0); catalysed by Glycerol-3-phosphate acyltransferase 1, mitochondrial (Gpam)
3. Transport: LPA(20:0/0:0) [Mitochondrial Outer Membrane] => LPA(20:0/0:0) [Endoplasmic Reticulum Membrane]
4. Anteisoheptadecanoyl-CoA + LPA(20:0/0:0) => Coenzyme A + PA(20:0/a-17:0); catalysed by 1-acyl-sn-glycerol-3-phosphate acyltransferase beta (Agpat2)
5. Water + PA(20:0/a-17:0) => DG(20:0/a-17:0/0:0) + Phosphate; catalysed by Phosphatidate phosphatase LPIN1 (Lpin1)
6. Isoheneicosanoyl-CoA + DG(20:0/a-17:0/0:0) => Coenzyme A + TG(20:0/a-17:0/i-21:0); catalysed by Diacylglycerol O-acyltransferase 1 (Dgat1)

Linked pathways:
Glycolysis via Dihydroxyacetone phosphate

References:
PMID 8944226, PMID 3027100, PMID 3755721, PMID 3015943, PMID 11792863, PMID 11138012, PMID 16141072